A KEGG organism pathway
Organism: Candidatus Amoebophilus asiaticus (Prokaryotes > Bacteria > Bacteroidota > Amoebophilus)
Derived from the reference map by orthology, which does not show that the pathway is active here.

Reaction sequence 1 (genes listed for only part of it):
1. Malonyl-[acyl-carrier protein] => Malonyl-[acp] methyl ester. Reaction R09543. No gene is listed for this step.
2. Malonyl-[acp] methyl ester => 3-Ketoglutaryl-[acp] methyl ester. Malonyl-[acp] methyl ester + Malonyl-[acyl-carrier protein] <=> 3-Ketoglutaryl-[acp] methyl ester + CO2 + Acyl-carrier protein (R10115, EC 2.3.1.179). Catalysed by 3-oxoacyl-[acyl-carrier-protein] synthase II: Aasi_1207.
3. 3-Ketoglutaryl-[acp] methyl ester => 3-Hydroxyglutaryl-[acp] methyl ester. 3-Ketoglutaryl-[acp] methyl ester + NADPH + H+ <=> 3-Hydroxyglutaryl-[acp] methyl ester + NADP+ (R10116, EC 1.1.1.100). Catalysed by 3-oxoacyl-[acyl-carrier protein] reductase: Aasi_0105.
4. 3-Hydroxyglutaryl-[acp] methyl ester => Enoylglutaryl-[acp] methyl ester. Reaction R10117. No gene is listed for this step.
5. Enoylglutaryl-[acp] methyl ester => Glutaryl-[acp] methyl ester. Enoylglutaryl-[acp] methyl ester + NADPH + H+ <=> Glutaryl-[acp] methyl ester + NADP+ (R10118, EC 1.3.1.10). Catalysed by enoyl-[acyl-carrier protein] reductase I: Aasi_0058.
6. Glutaryl-[acp] methyl ester => 3-Ketopimeloyl-[acp] methyl ester. Glutaryl-[acp] methyl ester + Malonyl-[acyl-carrier protein] <=> 3-Ketopimeloyl-[acp] methyl ester + CO2 + Acyl-carrier protein (R10119, EC 2.3.1.179). Catalysed by 3-oxoacyl-[acyl-carrier-protein] synthase II: Aasi_1207.
7. 3-Ketopimeloyl-[acp] methyl ester => 3-Hydroxypimeloyl-[acp] methyl ester. 3-Ketopimeloyl-[acp] methyl ester + NADPH + H+ <=> 3-Hydroxypimeloyl-[acp] methyl ester + NADP+ (R10120, EC 1.1.1.100). Catalysed by 3-oxoacyl-[acyl-carrier protein] reductase: Aasi_0105.
8. 3-Hydroxypimeloyl-[acp] methyl ester => Enoylpimeloyl-[acp] methyl ester. Reaction R10121. No gene is listed for this step.
9. Enoylpimeloyl-[acp] methyl ester => Pimeloyl-[acyl-carrier protein] methyl ester. Enoylpimeloyl-[acp] methyl ester + NADPH + H+ <=> Pimeloyl-[acyl-carrier protein] methyl ester + NADP+ (R10122, EC 1.3.1.10). Catalysed by enoyl-[acyl-carrier protein] reductase I: Aasi_0058.
10. Pimeloyl-[acyl-carrier protein] methyl ester => Pimeloyl-[acyl-carrier protein]. Reaction R09725. No gene is listed for this step.

Reaction sequence 2 (genes listed for only part of it):
1. Tetrahydrofolate => 5,10-Methylenetetrahydrofolate. 5,10-Methylenetetrahydrofolate + Glycine + H2O <=> Tetrahydrofolate + L-Serine (R00945, EC 2.1.2.1). Catalysed by glycine hydroxymethyltransferase: Aasi_0275.
2. 5,10-Methylenetetrahydrofolate <=> 5,10-Methenyltetrahydrofolate. 5,10-Methylenetetrahydrofolate + NADP+ <=> 5,10-Methenyltetrahydrofolate + NADPH (R01220, EC 1.5.1.5). Catalysed by methylenetetrahydrofolate dehydrogenase (NADP+) / methenyltetrahydrofolate cyclohydrolase: Aasi_0928.
3. 5,10-Methenyltetrahydrofolate <=> 10-Formyltetrahydrofolate. 5,10-Methenyltetrahydrofolate + H2O <=> 10-Formyltetrahydrofolate + H+ (R01655, EC 3.5.4.9). Catalysed by methylenetetrahydrofolate dehydrogenase (NADP+) / methenyltetrahydrofolate cyclohydrolase: Aasi_0928.
4. 10-Formyltetrahydrofolate => Tetrahydrofolate. Reaction R00943. No gene is listed for this step.

Reaction sequence 3 (genes listed for only part of it):
1. IMP => N6-(1,2-Dicarboxyethyl)-AMP. Reaction R01135. No gene is listed for this step.
2. N6-(1,2-Dicarboxyethyl)-AMP => AMP. Reaction R01083. No gene is listed for this step.
3. AMP => ADP. ATP + AMP <=> 2 ADP (R00127, EC 2.7.4.3). Catalysed by adenylate kinase: Aasi_0266.
4. ADP => ATP. ATP + NDP <=> ADP + Nucleoside triphosphate (R00331, EC 2.7.4.6). Catalysed by nucleoside-diphosphate kinase: Aasi_0474.

Further reactions:
  1,4-Dihydroxy-2-naphthoyl-CoA => 1,4-Dihydroxy-2-naphthoate. 1,4-Dihydroxy-2-naphthoyl-CoA + H2O <=> 1,4-Dihydroxy-2-naphthoate + CoA (R07262, EC 3.1.2.28). Catalysed by 1,4-dihydroxy-2-naphthoyl-CoA hydrolase: Aasi_0946.
  L-Glutamate => L-Glutamyl-tRNA(Glu). tRNA(Glu) + L-Glutamate + ATP <=> L-Glutamyl-tRNA(Glu) + Diphosphate + AMP (R05578, EC 6.1.1.17). Catalysed by glutamyl-tRNA synthetase: Aasi_0504.
  Thiamin monophosphate => Thiamin diphosphate. ATP + Thiamin monophosphate <=> ADP + Thiamin diphosphate (R00617, EC 2.7.4.16). Catalysed by thiamine-monophosphate kinase: Aasi_0402.
  1,4-Dihydroxy-2-naphthoate + all-trans-Polyprenyl diphosphate => Demethylmenaquinol. all-trans-Polyprenyl diphosphate + 1,4-Dihydroxy-2-naphthoate <=> Demethylmenaquinol + Diphosphate + CO2 (R10757, EC 2.5.1.74). Catalysed by 1,4-dihydroxy-2-naphthoate polyprenyltransferase: Aasi_1786.
  Dihydrofolate <=> Tetrahydrofolate. Tetrahydrofolate + NAD+ <=> Dihydrofolate + NADH + H+ (R00936, EC 1.5.1.3). Catalysed by dihydrofolate reductase: Aasi_0300.
  Dihydrofolate <=> Tetrahydrofolate. Tetrahydrofolate + NADP+ <=> Dihydrofolate + NADPH + H+ (R00939, EC 1.5.1.3). Catalysed by dihydrofolate reductase: Aasi_0300.
  UDP <=> UTP. ATP + UDP <=> ADP + UTP (R00156, EC 2.7.4.6). Catalysed by nucleoside-diphosphate kinase: Aasi_0474.
  CTP <=> CDP. ATP + CDP <=> ADP + CTP (R00570, EC 2.7.4.6). Catalysed by nucleoside-diphosphate kinase: Aasi_0474.
  Dihydrofolate <=> Folate. Dihydrofolate + NAD+ <=> Folate + NADH + H+ (R02235, EC 1.5.1.3). Catalysed by dihydrofolate reductase: Aasi_0300.
  Folate => Tetrahydrofolate. Tetrahydrofolate + 2 NAD+ <=> Folate + 2 NADH + 2 H+ (R00937, EC 1.5.1.3). Catalysed by dihydrofolate reductase: Aasi_0300.
  Folate => Tetrahydrofolate. Tetrahydrofolate + 2 NADP+ <=> Folate + 2 NADPH + 2 H+ (R00940, EC 1.5.1.3). Catalysed by dihydrofolate reductase: Aasi_0300.
  Dihydrofolate <=> Folate. Dihydrofolate + NADP+ <=> Folate + NADPH + H+ (R02236, EC 1.5.1.3). Catalysed by dihydrofolate reductase: Aasi_0300.
  Enzyme N6-(dihydrolipoyl)lysine <=> Enzyme N6-(lipoyl)lysine. Enzyme N6-(dihydrolipoyl)lysine + NAD+ <=> Enzyme N6-(lipoyl)lysine + NADH + H+ (R07618, EC 1.8.1.4). Catalysed by dihydrolipoyl dehydrogenase: Aasi_0435.
  L-Cysteine => [Enzyme]-S-sulfanylcysteine. [Enzyme]-cysteine + L-Cysteine <=> [Enzyme]-S-sulfanylcysteine + L-Alanine (R07460, EC 2.8.1.7). Catalysed by cysteine desulfurase: Aasi_0017.
  Octanoic acid => [Lipoyl-carrier protein E2]-N6-octanoyl-L-lysine. ATP + Octanoic acid + Lipoyl-carrier protein E2 <=> [Lipoyl-carrier protein E2]-N6-octanoyl-L-lysine + AMP + Diphosphate (R12429, EC 6.3.1.20). Catalysed by lipoate---protein ligase: Aasi_1171.
  7,8-Dihydrobiopterin => Tetrahydrobiopterin. Tetrahydrobiopterin + NADP+ <=> 7,8-Dihydrobiopterin + NADPH + H+ (R11765, EC 1.5.1.3). Catalysed by dihydrofolate reductase: Aasi_0300.

Name of this pathway: Biosynthesis of cofactors - Candidatus Amoebophilus asiaticus
KEGG pathway aas01240
Class: Pathway map
